One subsystem of EMBL GEMs Virgibacillus massiliensis Vm 5, a genome-scale metabolic model of Virgibacillus massiliensis Vm 5: 33 reactions and 32 genes.
The model file names no subsystems; reactions are grouped by the subsystem or pathway that their identifiers have in BiGG, VMH, KEGG or MetaCyc, so a group may be only a fragment of its pathway.

1. Adenosylmethionine decarboxylase, EC 4.1.1.50
   S-Adenosyl-L-methionine + H+ => S-Adenosylmethioninamine + CO2  (cytosol)
   Genes: WP_038243289.1

2. Spermidine synthase, EC 2.5.1.16
   S-Adenosylmethioninamine + Putrescine => 5-Methylthioadenosine + H+ + Spermidine  (cytosol)
   Genes: WP_021290472.1

3. Methylthioadenosine nucleosidase, EC 3.2.2.9
   5-Methylthioadenosine + H2O => 5-Methylthio-D-ribose + Adenine  (cytosol)
   Genes: WP_021291033.1

4. 5-methylthioribose kinase, EC 2.7.1.100
   5-Methylthio-D-ribose + ATP => ADP + H+ + 5-Methylthio-5-deoxy-D-ribose 1-phosphate  (cytosol)

5. 5-methylthioribose-1-phosphate isomerase, EC 5.3.1.23
   5-Methylthio-5-deoxy-D-ribose 1-phosphate <=> 5-Methylthio-5-deoxy-D-ribulose 1-phosphate  (cytosol)

6. 5-Methylthio-5-deoxy-D-ribulose 1-phosphate dehydratase, EC 4.2.1.109
   5-Methylthio-5-deoxy-D-ribulose 1-phosphate => H2O + 2,3-diketo-5-methylthio-1-phosphopentane  (cytosol)

7. 2,3-diketo-5-methylthio-1-phosphopentane degradation reaction
   H2O + O2 + 2,3-diketo-5-methylthio-1-phosphopentane => Formate + 2 H+ + Phosphate + 2-keto-4-methylthiobutyrate  (cytosol)

8. 2-keto-4-methylthiobutyrate transamination, EC 2.6.1.5, 2.6.1.57
   L-Glutamate + 2-keto-4-methylthiobutyrate => 2-Oxoglutarate + L-Methionine  (cytosol)
   Genes: WP_021289284.1

9. 4-aminobutyrate transaminase, EC 2.6.1.19
   4-Aminobutanoate + 2-Oxoglutarate => L-Glutamate + Succinic semialdehyde  (cytosol)
   Genes: WP_021289437.1 or WP_021291935.1 or WP_038242687.1

10. N-acetylglutamate synthase, EC 2.3.1.1
   Acetyl-CoA + L-Glutamate => N-Acetyl-L-glutamate + CoA + H+  (cytosol)

11. Acetylornithine transaminase, EC 2.6.1.11
   N2-Acetyl-L-ornithine + 2-Oxoglutarate <=> N-Acetyl-L-glutamate 5-semialdehyde + L-Glutamate  (cytosol)
   Genes: WP_021291935.1

12. Glutamate 5-kinase, EC 2.7.2.11
   ATP + L-Glutamate => ADP + L-Glutamate 5-phosphate  (cytosol)
   Genes: WP_038245720.1

13. Glutamate-5-semialdehyde dehydrogenase, EC 1.2.1.41
   L-Glutamate 5-phosphate + H+ + NADPH => L-Glutamate 5-semialdehyde + NADP+ + Phosphate  (cytosol)
   Genes: WP_038245719.1

14. L-glutamate 5-semialdehyde dehydratase (spontaneous)
   L-Glutamate 5-semialdehyde => 1-Pyrroline-5-carboxylate + H+ + H2O  (cytosol)
   Genes: none (spontaneous)

15. 1-pyrroline-5-carboxylate dehydrogenase, EC 1.5.1.12
   1-Pyrroline-5-carboxylate + 2 H2O + NAD+ => L-Glutamate + H+ + NADH  (cytosol)
   Genes: WP_021289502.1 or WP_038242777.1

16. Pyrroline-5-carboxylate reductase, EC 1.5.1.2
   1-Pyrroline-5-carboxylate + 2 H+ + NADPH => NADP+ + L-Proline  (cytosol)
   Genes: WP_021290299.1

17. Succinate-semialdehyde dehydrogenase (NAD), EC 1.2.1.24
   H2O + NAD+ + Succinic semialdehyde => 2 H+ + NADH + Succinate  (cytosol)
   Genes: WP_038247427.1

18. Succinate-semialdehyde dehydrogenase (NADP), EC 1.2.1.79
   H2O + NADP+ + Succinic semialdehyde => 2 H+ + NADPH + Succinate  (cytosol)
   Genes: WP_021290661.1 or WP_038242814.1 or WP_038247427.1

19. Ornithine transaminase, EC 2.6.1.13
   2-Oxoglutarate + Ornithine => L-Glutamate + L-Glutamate 5-semialdehyde  (cytosol)
   Genes: WP_021292250.1

20. Putrescine Transaminase, EC 2.6.1.82
   2-Oxoglutarate + Putrescine => 4-Aminobutanal + L-Glutamate  (cytosol)
   Genes: WP_021291935.1

21. Aminobutyraldehyde dehydrogenase, EC 1.2.1.3
   4-Aminobutanal + H2O + NAD+ => 4-Aminobutanoate + 2 H+ + NADH  (cytosol)
   Genes: WP_021289152.1 or WP_021291187.1 or WP_038241577.1 or WP_038245973.1

22. 2 3 diketo 5 methylthio 1 phosphopentane degradation reaction
   3 H2O + 2,3-diketo-5-methylthio-1-phosphopentane => Formate + 6 H+ + Phosphate + 2-keto-4-methylthiobutyrate  (cytosol)

23. Agmatinase, EC 3.5.3.11
   Agmatine + H2O => Putrescine + Urea  (cytosol)
   Genes: WP_021289160.1 or WP_021292557.1

24. Aminopeptidase (pro-gly)
   H2O + L-Prolinylglycine => Glycine + L-Proline  (cytosol)
   Genes: WP_021291185.1

25. Carbamoyl-phosphate synthase (glutamine-hydrolysing), EC 6.3.5.5
   2 ATP + L-Glutamine + H2O + Bicarbonate => 2 ADP + Carbamoyl phosphate + L-Glutamate + 2 H+ + Phosphate  (cytosol)
   Genes: (WP_021291645.1 and WP_038244459.1) or (WP_021291645.1 and WP_038245697.1) or (WP_038245696.1 and WP_038245697.1)

26. Ornithine carbamoyltransferase, EC 2.1.3.3
   Carbamoyl phosphate + Ornithine <=> L-Citrulline + H+ + Phosphate  (cytosol)
   Genes: WP_031334908.1

27. Argininosuccinate synthase, EC 6.3.4.5
   L-Aspartate + ATP + L-Citrulline => AMP + N(omega)-(L-Arginino)succinate + H+ + Diphosphate  (cytosol)
   Genes: WP_021289995.1

28. Argininosuccinate lyase, EC 4.3.2.1
   N(omega)-(L-Arginino)succinate <=> L-Arginine + Fumarate  (cytosol)
   Genes: WP_038241956.1

29. L Arginine pyruvate transaminase, EC 2.6.1.84
   L-Arginine + Pyruvate <=> L-Alanine + 2-Oxoarginine  (cytosol)

30. Oxoarginine decarboxylase, EC 4.1.1.75
   H+ + 2-Oxoarginine => CO2 + 4-Guanidinobutanal  (cytosol)

31. 4 Guanidinobutanoate, EC 1.2.1.54
   H2O + NAD+ + 4-Guanidinobutanal => 2 H+ + NADH + 4 Guanidinobutanoate  (cytosol)
   Genes: WP_038245973.1

32. 4-Guanidinobutanoate amidinohydrolase, EC 3.5.3.7
   H2O + 4 Guanidinobutanoate => 4-Aminobutanoate + Urea  (cytosol)
   Genes: WP_021289434.1

33. Ornithine cyclodeaminase, EC 4.3.1.12
   Ornithine => Ammonium + L-Proline  (cytosol)
   Genes: WP_038242779.1

Subsystem: Arginine and proline metabolism